One subsystem of SRR9220605.asm1 (Gibbons-Lab/2021_microbiome_course_data), a genome-scale metabolic model of an organism or community that the file does not name: 6 reactions and 16 genes.
The model file names no subsystems; reactions are grouped by the subsystem or pathway that their identifiers have in BiGG, VMH, KEGG or MetaCyc, so a group may be only a fragment of its pathway.

- FMN C17H19N4O9P + H+ + NADPH => Flavin mononucleotide reduced C17H21N4O9P + NADP+ in the cytosol. FMN reductase  NADPH dependent, encoded by k141_153_14. MetaNetX MNXR99608.
- Farnesyl diphosphate + H2O + Protoheme => Heme O C49H56FeN4O5 + Diphosphate in the cytosol. Heme O synthase (EC 2.5.1.-), encoded by k141_324_37. Rhea 28070, 28071; KEGG R07411; MetaNetX MNXR100596.
- 2 H+ [cytosol] + Menaquinol 7 [cytosol] + 0.5 O2 [cytosol] => H2O [cytosol] + 2 H+ [extracellular space] + Menaquinone 7 [cytosol]. Menaquinol oxidase  71 protons, encoded by k141_93_199 or (k141_324_39 and k141_324_40) or (k141_3_43 and k141_3_44) or (k141_153_69 and k141_153_70 and k141_3_43 and k141_3_44). MetaNetX MNXR97037.
- H+ + Menaquinone 7 + NADH => Menaquinol 7 + NAD+ in the cytosol. NADH dehydrogenase  Menaquinone 7  no proton, encoded by k141_132_86. Rhea 35559, 35560; MetaNetX MNXR101871.
- 4 H+ [cytosol] + Menaquinol 7 [cytosol] + 0.5 O2 [cytosol] => H2O [cytosol] + 4 H+ [extracellular space] + Menaquinone 7 [cytosol]. Menauinol oxidase  72 protons, encoded by k141_324_39 and k141_324_40 and k141_324_41. MetaNetX MNXR97038.
- 2 H+ [cytosol] + Menaquinol 7 [cytosol] + Nitrate [cytosol] => H2O [cytosol] + 2 H+ [extracellular space] + Menaquinone 7 [cytosol] + Nitrite [cytosol]. Nitrate reductase, encoded by k141_211_36 or (k141_110_11 and k141_211_36) or (k141_132_72 and k141_259_32) or (k141_132_72 and k141_259_32 and k141_259_34). MetaNetX MNXR102059.

Genes: k141_93_199, k141_324_39, k141_324_40, k141_3_43, k141_3_44, k141_153_69, k141_153_70, k141_324_41, k141_153_14, k141_324_37, k141_132_86, k141_211_36, k141_110_11, k141_132_72, k141_259_32, k141_259_34

Subsystem: Membrane bioenergetics